Boundary Conditions - Misc in Homo sapiens
Subsystem of S1SBMLmodel (MolecularBioinformatics/NAD-GSMM), a genome-scale metabolic model of Homo sapiens. It holds 19 reactions.

Boundary reactions, unknownCompartment1, closed by default: beta-Alanine; NADH; NAD.
Boundary reactions, unknownCompartment1, both ways: Fe2; H2O; H; Sulfite; Thiosulfate; Hydrogen sulfide; Cyanide ion; Thiocyanate; Orthophosphate; CO; Nitric oxide.
Boundary reactions, unknownCompartment2, both ways: H.
Boundary reactions, unknownCompartment1, leaves the system: Formate.
Boundary reactions, unknownCompartment1, enters the system: Folate.
Boundary reactions, unknownCompartment2, closed by default: NADH; NAD.